One subsystem of 470565.129 (emmamglass/ProbioticsAndWomensHealth), a genome-scale metabolic model of Prevotella histicola: 13 reactions and 14 genes.
The model file names no subsystems; reactions are grouped by the subsystem or pathway that their identifiers have in BiGG, VMH, KEGG or MetaCyc, so a group may be only a fragment of its pathway.
The model names genes by KEGG entries, such as pdn:HMPREF9137_1758. These are probably homologs, not this organism's own genes.

1. N6-(L-1,3-Dicarboxypropyl)-L-Lysine:Nad+ Oxidoreductase (L-Lysine-Forming), EC 1.5.1.7
   Saccharopine + H2O + NAD <-> L-Lysine + NADH + 2-Oxoglutarate + H+  (cytosol)
   Genes: pdn:HMPREF9137_1758

2. 2-Aminoadipic Aminotransferase, EC 2.6.1.39
   L-2-Aminoadipate + 2-Oxoglutarate <-> 2-Oxoadipate + L-Glutamate  (cytosol)
   Genes: aar:Acear_1500

3. N-Succinyl-L-2,6-Diaminoheptanedioate:2-Oxoglutarate Amino-Transferase, EC 2.6.1.17
   2-Oxoglutarate + N-Succinyl-L-2,6-diaminopimelate <-> L-Glutamate + N-Succinyl-L-2-amino-6-oxopimelate  (cytosol)

4. Succinyl-Coa:2,3,4,5-Tetrahydropyridine-2,6-Dicarboxylate N-Succinyltransferase, EC 2.3.1.117
   H2O + Succinyl-CoA + tetrahydrodipicolinate <-> N-Succinyl-L-2-amino-6-oxopimelate + CoA  (cytosol)

5. Ll-Dap Aminotransferase, EC 2.6.1.83
   LL-2,6-Diaminopimelate + 2-Oxoglutarate -> H2O + L-Glutamate + H+ + tetrahydrodipicolinate  (cytosol)
   Genes: pje:CRM71_01075 or pfus:ADJ77_03720

6. (S)-2,3,4,5-tetrahydropyridine-2,6-dicarboxylate:NAD(P)+ oxidoreductase, EC 1.3.1.26
   NAD + tetrahydrodipicolinate <-> NADH + Dihydrodipicolinate + H+  (cytosol)
   Genes: pdn:HMPREF9137_0605

7. (S)-2,3,4,5-tetrahydropyridine-2,6-dicarboxylate:NAD(P)+ oxidoreductase, EC 1.3.1.26
   NADP + tetrahydrodipicolinate <-> NADPH + H+ + Dihydrodipicolinate  (cytosol)
   Genes: pdn:HMPREF9137_0605

8. N-Succinyl-LL-2,6-diaminoheptanedioate amidohydrolase, EC 3.5.1.18
   N-Succinyl-L-2,6-diaminopimelate + H2O <-> Succinate + LL-2,6-Diaminopimelate  (cytosol)
   Genes: siu:SII_1439

9. DAPE, EC 5.1.1.7
   LL-2,6-Diaminopimelate <-> meso-2,6-Diaminopimelate  (cytosol)
   Genes: pje:CRM71_01080

10. DAP-decarboxylase, EC 4.1.1.20
   meso-2,6-Diaminopimelate + H+ -> CO2 + L-Lysine  (cytosol)
   Genes: pfus:ADJ77_12895 or caer:CSV91_01285

11. Udp-N-Acetylmuramoyl-L-Alanyl-D-Glutamate:(L)-Meso-2,6-Diaminoheptanedioate Gamma-Ligase (Adp-Forming), EC 6.3.2.13
   UDP-N-acetylmuramoyl-L-alanyl-D-glutamate + ATP + meso-2,6-Diaminopimelate -> UDP-N-acetylmuramoyl-L-alanyl-D-gamma-glutamyl-meso-2-6-diaminopimelate + ADP + Phosphate + H+  (cytosol)
   Genes: pje:CRM71_00995

12. UDP-N-acetylmuramoyl-L-alanyl-D-glutamyl-meso-2,6-diaminopimeloyl-D-alanyl-D-alanine synthetase, EC 6.3.2.10, 6.3.2.15
   Ala-Ala + UDP-N-acetylmuramoyl-L-alanyl-D-gamma-glutamyl-meso-2-6-diaminopimelate + ATP <-> UDP-N-acetylmuramoyl-L-alanyl-D-glutamyl-6-carboxy-L-lysyl-D-alanyl- D-alanine + ADP + Phosphate + H+  (cytosol)
   Genes: thu:AC731_011185 or pje:CRM71_07285 or hmo:HM1_1592

13. meso-2,6-diaminoheptanedioate:NADP+ oxidoreductase (deaminating), EC 1.4.1.16
   H2O + NADP + meso-2,6-Diaminopimelate <-> L-2-Amino-6-oxopimelate + NADPH + NH3 + H+  (cytosol)
   Genes: pdn:HMPREF9137_1783

Genes: pdn:HMPREF9137_0605, pdn:HMPREF9137_1758, pfus:ADJ77_12895, caer:CSV91_01285, thu:AC731_011185, pje:CRM71_07285, hmo:HM1_1592, aar:Acear_1500, pje:CRM71_01075, pfus:ADJ77_03720, pje:CRM71_01080, siu:SII_1439, pje:CRM71_00995, pdn:HMPREF9137_1783

Subsystem: Lysine biosynthesis